Pathway: Naphthalene degradation - Ralstonia pseudosolanacearum FQY_4
KEGG pathway rse00626
Organism: Ralstonia pseudosolanacearum FQY_4 (Prokaryotes > Bacteria > Betaproteobacteria > Ralstonia)
Genes are placed on KEGG's reference pathway by orthology. The organism may not use every step.
Class: Metabolism > Xenobiotics biodegradation and metabolism

Salicylate degradation, salicylate => gentisate (module M00638, complete in this genome)
1. Salicylate => 2,5-Dihydroxybenzoate. Salicylate + NADH + Oxygen + H+ <=> 2,5-Dihydroxybenzoate + NAD+ + H2O (R07709, EC 1.14.13.172). Catalysed by naphthalene 1,2-dioxygenase ferredoxin component: F504_1059; naphthalene 1,2-dioxygenase ferredoxin reductase component: F504_1062; salicylate 5-hydroxylase large subunit: ohbB (F504_1061); salicylate 5-hydroxylase small subunit: ohbA (F504_1060). Alternatively: Salicylate + NADPH + Oxygen + H+ <=> 2,5-Dihydroxybenzoate + NADP+ + H2O (R07710, EC 1.14.13.172). Catalysed by naphthalene 1,2-dioxygenase ferredoxin component: F504_1059; naphthalene 1,2-dioxygenase ferredoxin reductase component: F504_1062; salicylate 5-hydroxylase large subunit: ohbB; salicylate 5-hydroxylase small subunit: ohbA.

Further reactions
- Naphthalene => cis-1,2-Dihydronaphthalene-1,2-diol. Naphthalene + Oxygen + NADH + H+ <=> cis-1,2-Dihydronaphthalene-1,2-diol + NAD+ (R02968, EC 1.14.12.12). Catalysed by naphthalene 1,2-dioxygenase ferredoxin component: F504_1059; naphthalene 1,2-dioxygenase ferredoxin reductase component: F504_1062.
- 1-Methylnaphthalene => cis-1,2-Dihydroxy-1,2-dihydro-8-methylnaphthalene. 1-Methylnaphthalene + Oxygen + NADH + H+ <=> cis-1,2-Dihydroxy-1,2-dihydro-8-methylnaphthalene + NAD+ (R06909, EC 1.14.12.12). Catalysed by naphthalene 1,2-dioxygenase ferredoxin component: F504_1059; naphthalene 1,2-dioxygenase ferredoxin reductase component: F504_1062.
- 1-Hydroxymethylnaphthalene => 1-Naphthaldehyde. 1-Hydroxymethylnaphthalene + NAD+ <=> 1-Naphthaldehyde + NADH + H+ (R06917, EC 1.1.1.1). Catalysed by S-(hydroxymethyl)glutathione dehydrogenase / alcohol dehydrogenase: F504_619; alcohol dehydrogenase, propanol-preferring: F504_1857, F504_3153.
- (2-Naphthyl)methanol => 2-Naphthaldehyde. (2-Naphthyl)methanol + NAD+ <=> 2-Naphthaldehyde + NADH + H+ (R06927, EC 1.1.1.1). Catalysed by S-(hydroxymethyl)glutathione dehydrogenase / alcohol dehydrogenase: F504_619; alcohol dehydrogenase, propanol-preferring: F504_1857, F504_3153.
- (2-Naphthyl)methanol => cis-1,2-Dihydroxy-1,2-dihydro-7-hydroxymethylnaphthalene. (2-Naphthyl)methanol + Oxygen + NADH + H+ <=> cis-1,2-Dihydroxy-1,2-dihydro-7-hydroxymethylnaphthalene + NAD+ (R06930, EC 1.14.12.12). Catalysed by naphthalene 1,2-dioxygenase ferredoxin component: F504_1059; naphthalene 1,2-dioxygenase ferredoxin reductase component: F504_1062.
- 2-Methylnaphthalene => cis-1,2-Dihydroxy-1,2-dihydro-7-methylnaphthalene. 2-Methylnaphthalene + Oxygen + NADH + H+ <=> cis-1,2-Dihydroxy-1,2-dihydro-7-methylnaphthalene + NAD+ (R06937, EC 1.14.12.12). Catalysed by naphthalene 1,2-dioxygenase ferredoxin component: F504_1059; naphthalene 1,2-dioxygenase ferredoxin reductase component: F504_1062.

Modules complete in this genome
- Salicylate degradation, salicylate => gentisate (M00638)
